One subsystem of Path2Models BMID000000142024, a genome-scale metabolic model of Helicobacter pylori (strain P12): 26 reactions and 29 genes.
The model assigns no subsystems; reactions are grouped by the KEGG pathway of their KEGG reaction, so a group may be only a fragment of its pathway. Arrows are two-way because the pipeline did not curate directions.

- AMP + fumarate(2-) ⇌ N(6)-(1,2-dicarboxylatoethyl)-AMP(4-) in the intracellular. N6-(1,2-dicarboxyethyl)AMP AMP-lyase (fumarate-forming) (EC 4.3.2.2), encoded by HPP12_1077 or MetaCyc_GJ8D_1108_MONOMER.
- H(+) + IMP(2-) + L-aspartate(1-) + GTP ⇌ 2 H(+) + GDP(2-) + N(6)-(1,2-dicarboxylatoethyl)-AMP(4-) + phosphate in the intracellular. IMP:L-aspartate ligase (GDP-forming) (EC 6.3.4.4), encoded by HPP12_0254 or MetaCyc_GJ8D_263_MONOMER.
- H2O + 2 ATP + L-glutamine zwitterion + bicarbonate ⇌ 2 H(+) + carbamoyl phosphate(2-) + 2 ADP + L-glutamate + phosphate in the intracellular. hydrogen-carbonate:L-glutamine amido-ligase (ADP-forming, carbamate-phosphorylating) (EC 6.3.5.5), encoded by HPP12_0916 or HPP12_1203 or MetaCyc_GJ8D_934_MONOMER or MetaCyc_GJ8D_1243_MONOMER.
- H(+) + N-carbamoyl-L-aspartate(2-) + phosphate ⇌ carbamoyl phosphate(2-) + L-aspartate(1-) in the intracellular. carbamoyl-phosphate:L-aspartate carbamoyltransferase (EC 2.1.3.2), encoded by HPP12_0360 or MetaCyc_GJ8D_371_MONOMER.
- NH4(+) + L-aspartate(1-) ⇌ L-asparagine zwitterion + H2O in the intracellular. L-Asparagine amidohydrolase (EC 3.5.1.1, 3.5.1.38, 3.5.5.4), encoded by HPP12_0731 or MetaCyc_GJ8D_745_MONOMER.
- H(+) + diphosphate(3-) + AMP + L-asparagine zwitterion ⇌ NH4(+) + ATP + L-aspartate(1-) in the intracellular. L-aspartate:ammonia ligase (AMP-forming) (EC 6.3.1.1, 6.3.5.4), encoded by HPP12_0731.
- oxaloacetate + L-glutamate ⇌ 2-oxoglutarate + L-aspartate(1-) in the intracellular. L-Aspartate:2-oxoglutarate aminotransferase (EC 2.6.1.1), encoded by HPP12_0685 or MetaCyc_GJ8D_699_MONOMER.
- H2O + NADP(+) + L-glutamate ⇌ H(+) + NH4(+) + 2-oxoglutarate + NADPH in the intracellular. L-Glutamate:NADP+ oxidoreductase (deaminating) (EC 1.4.1.13, 1.4.1.2, 1.4.1.3, 1.4.1.4), encoded by HPP12_1041 or HPP12_0685 or MetaCyc_GJ8D_1069_MONOMER.
- H2O + NAD(+) + L-glutamate ⇌ H(+) + NADH(2-) + NH4(+) + 2-oxoglutarate in the intracellular. L-glutamate:NAD+ oxidoreductase (deaminating) (EC 1.4.1.2, 1.4.1.3, 1.4.1.4), encoded by HPP12_1041 or HPP12_0685 or MetaCyc_GJ8D_1069_MONOMER.
- H(+) + NADH(2-) + 2-oxoglutarate + L-glutamine zwitterion ⇌ NAD(+) + 2 L-glutamate in the intracellular. L-glutamate:NAD+ oxidoreductase (transaminating) (EC 1.4.1.14), encoded by HPP12_0685 or HPP12_1041.
- H(+) + L-glutamine zwitterion + ADP + phosphate ⇌ NH4(+) + ATP + L-glutamate in the intracellular. L-Glutamate:ammonia ligase (ADP-forming) (EC 6.3.1.2), encoded by HPP12_0518 or MetaCyc_GJ8D_532_MONOMER.
- 2 H2O + (S)-1-pyrroline-5-carboxylate + NAD(+) ⇌ H(+) + NADH(2-) + L-glutamate in the intracellular. (S)-1-pyrroline-5-carboxylate:NAD+ oxidoreductase (EC 1.5.1.-, 1.5.1.12), encoded by HPP12_0050.
- 2 H2O + (S)-1-pyrroline-5-carboxylate + NADP(+) ⇌ H(+) + NADPH + L-glutamate in the intracellular. (S)-1-pyrroline-5-carboxylate:NADP+ oxidoreductase (EC 1.5.1.12), encoded by HPP12_0050 or MetaCyc_GJ8D_55_MONOMER.
- L-glutamine zwitterion + beta-D-fructofuranose 6-phosphate(2-) ⇌ 2-ammonio-2-deoxy-D-glucopyranose 6-phosphate(1-) + L-glutamate in the intracellular. L-glutamine:D-fructose-6-phosphate isomerase (deaminating) (EC 2.6.1.16), encoded by HPP12_1506 or HPP12_1225 or MetaCyc_GJ8D_1550_MONOMER.
- H2O + L-glutamine zwitterion ⇌ NH4(+) + L-glutamate in the intracellular. L-Glutamine amidohydrolase (EC 1.4.1.13, 1.4.7.1, 3.5.1.2, 3.5.1.38, 4.3.3.6, 6.3.5.4, 6.3.5.5), encoded by HPP12_0518 or MetaCyc_GJ8D_934_MONOMER or MetaCyc_GJ8D_1243_MONOMER.
- H2O + ATP + L-glutamine zwitterion + L-aspartate(1-) ⇌ H(+) + diphosphate(3-) + AMP + L-asparagine zwitterion + L-glutamate in the intracellular. L-aspartate:L-glutamine amido-ligase (AMP-forming) (EC 6.3.5.4), encoded by HPP12_0731.
- H(+) + 2-oxoglutarate + L-glutamine zwitterion + NADPH ⇌ NADP(+) + 2 L-glutamate in the intracellular. L-Glutamate:NADP+ oxidoreductase (transaminating) (EC 1.4.1.13), encoded by HPP12_0685 or HPP12_1041.
- pyruvate + L-glutamate ⇌ 2-oxoglutarate + L-alanine zwitterion in the intracellular. L-Alanine:2-oxoglutarate aminotransferase (EC 2.6.1.2), encoded by HPP12_1514 or HPP12_0685.
- H2O + L-alanine zwitterion + NAD(+) ⇌ H(+) + NADH(2-) + NH4(+) + pyruvate in the intracellular. L-Alanine:NAD+ oxidoreductase (deaminating) (EC 1.4.1.1), encoded by HPP12_1514 or MetaCyc_GJ8D_1558_MONOMER.
- NH4(+) + fumarate(2-) ⇌ L-aspartate(1-) in the intracellular. L-Aspartate ammonia-lyase (EC 3.5.1.38, 4.3.1.1), encoded by HPP12_0662 or MetaCyc_GJ8D_676_MONOMER.
- pyruvate + L-aspartate(1-) ⇌ L-alanine zwitterion + oxaloacetate in the intracellular. L-alanine:oxaloacetate aminotransferase (EC 2.6.1.12), encoded by HPP12_1514.
- pyruvate + glycine ⇌ L-alanine zwitterion + glyoxylate in the intracellular. L-Alanine:glyoxylate aminotransferase (EC 2.6.1.44), encoded by HPP12_1514.
- H(+) + diphosphate(3-) + AMP + (N(omega)-L-arginino)succinate(1-) ⇌ L-citrulline zwitterion + ATP + L-aspartate(1-) in the intracellular. L-Citrulline:L-aspartate ligase (AMP-forming) (EC 6.3.4.5), encoded by MetaCyc_GJ8D_16_MONOMER.
- 3 H(+) + carbamoyl phosphate(2-) + 2 ADP + phosphate ⇌ CO(2) + NH4(+) + H2O + 2 ATP in the intracellular. Carbon-dioxide:ammonia ligase (ADP-forming,carbamate-phosphorylating) (EC 6.3.4.16), encoded by MetaCyc_GJ8D_934_MONOMER or MetaCyc_GJ8D_1243_MONOMER.
- H2O + L-glutamine zwitterion + 5-phosphoribosyl diphosphate ⇌ diphosphate(3-) + 5-phosphonato-D-ribosylaminium(1-) + L-glutamate in the intracellular. 5-phosphoribosylamine:diphosphate phospho-alpha-D-ribosyltransferase (glutamate-amidating) (EC 2.4.2.14), encoded by MetaCyc_GJ8D_1494_MONOMER.
- L-argininium(1+) + fumarate(2-) ⇌ (N(omega)-L-arginino)succinate(1-) in the intracellular. 2-(Nomega-L-arginino)succinate arginine-lyase (fumarate-forming) (EC 4.3.2.1), no gene assigned.

Subsystem: Alanine, aspartate and glutamate metabolism